Pathway: Sulfur metabolism - Francisella philomiragia subsp. philomiragia ATCC 25015 O#319L
KEGG pathway fpt00920
Organism: Francisella philomiragia subsp. philomiragia ATCC 25015 O#319L (Prokaryotes > Bacteria > other Gammaproteobacteria > Francisella)
The steps and any description are KEGG's general ones. This genome's genes are matched to them by orthology.
Class: Metabolism > Energy metabolism

Cysteine biosynthesis, serine => cysteine (module M00021, complete in this genome):
(1) L-Serine => O-Acetyl-L-serine. L-Serine + Acetyl-CoA <=> O-Acetyl-L-serine + CoA (R00586, EC 2.3.1.30). Catalysed by serine O-acetyltransferase: BZ13_1424.
(2) O-Acetyl-L-serine + Hydrogen sulfide => L-Cysteine. O-Acetyl-L-serine + Hydrogen sulfide <=> L-Cysteine + Acetate (R00897, EC 2.5.1.47). Catalysed by cysteine synthase: cysK (BZ13_1426).

Further reactions:
- Sulfate <=> Adenylyl sulfate. ATP + Sulfate <=> Diphosphate + Adenylyl sulfate (R00529, EC 2.7.7.4). Catalysed by sulfate adenylyltransferase subunit 1: cysN (BZ13_835); sulfate adenylyltransferase subunit 2: cysD (BZ13_837).
- Adenylyl sulfate => 3'-Phosphoadenylyl sulfate. ATP + Adenylyl sulfate <=> ADP + 3'-Phosphoadenylyl sulfate (R00509, EC 2.7.1.25). Catalysed by adenylylsulfate kinase: cysC (BZ13_833).
- Hydrogen sulfide => Polysulfide. n Hydrogen sulfide + n Quinone <=> Polysulfide + n Hydroquinone (R10152, EC 1.8.5.4). Catalysed by sulfide:quinone oxidoreductase: BZ13_1204.
- L-Homoserine => O-Succinyl-L-homoserine. Succinyl-CoA + L-Homoserine <=> CoA + O-Succinyl-L-homoserine (R01777, EC 2.3.1.46). Catalysed by homoserine O-succinyltransferase/O-acetyltransferase: BZ13_1742.

Modules complete in this genome:
- Cysteine biosynthesis, serine => cysteine (M00021)
